Pathway: Biosynthesis of secondary metabolites - Sinomonas puerhi (part 3 of 3)
KEGG pathway spue01110
Organism: Sinomonas puerhi (Prokaryotes > Bacteria > Actinomycetota > Sinomonas)
Genes are placed on KEGG's reference pathway by orthology. The organism may not use every step.

Further reactions
* D-Ribulose 5-phosphate <=> D-Xylulose 5-phosphate (R01529, EC 5.1.3.1). Catalysed by ribulose-phosphate 3-epimerase: rpe (AB5L97_08825).
* 2-Polyprenyl-6-methoxy-1,4-benzoquinone <=> 2-Polyprenyl-3-methyl-6-methoxy-1,4-benzoquinone. 2-Polyprenyl-6-methoxy-1,4-benzoquinone + S-Adenosyl-L-methionine <=> 2-Polyprenyl-3-methyl-6-methoxy-1,4-benzoquinone + S-Adenosyl-L-homocysteine (R08774). Catalysed by demethylmenaquinone methyltransferase / 2-methoxy-6-polyprenyl-1,4-benzoquinol methylase: AB5L97_14650.
* D-Fructose 6-phosphate <=> D-Fructose 1,6-bisphosphate. ATP + D-Fructose 6-phosphate <=> ADP + D-Fructose 1,6-bisphosphate (R00756, EC 2.7.1.11). Catalysed by ATP-dependent phosphofructokinase / diphosphate-dependent phosphofructokinase: AB5L97_14035.
* D-Fructose 1,6-bisphosphate <=> Glycerone phosphate + D-Glyceraldehyde 3-phosphate (R01068, EC 4.1.2.13). Catalysed by fructose-bisphosphate aldolase, class II: fbaA (AB5L97_02190).
* D-Glyceraldehyde 3-phosphate <=> Glycerone phosphate (R01015, EC 5.3.1.1). Catalysed by triosephosphate isomerase (TIM): tpiA (AB5L97_09115), AB5L97_16195.
* D-Glyceraldehyde 3-phosphate <=> 3-Phospho-D-glyceroyl phosphate. D-Glyceraldehyde 3-phosphate + Orthophosphate + NAD+ <=> 3-Phospho-D-glyceroyl phosphate + NADH + H+ (R01061, EC 1.2.1.12). Catalysed by glyceraldehyde 3-phosphate dehydrogenase (phosphorylating): gap (AB5L97_09105), AB5L97_10760.
* D-Glyceraldehyde 3-phosphate + D-Fructose 6-phosphate <=> D-Erythrose 4-phosphate + D-Xylulose 5-phosphate. D-Fructose 6-phosphate + D-Glyceraldehyde 3-phosphate <=> D-Erythrose 4-phosphate + D-Xylulose 5-phosphate (R01067, EC 2.2.1.1). Catalysed by transketolase: tkt (AB5L97_09150), AB5L97_16460, AB5L97_16465.
* D-Glyceraldehyde 3-phosphate + Sedoheptulose 7-phosphate <=> D-Xylulose 5-phosphate + D-Ribose 5-phosphate. Sedoheptulose 7-phosphate + D-Glyceraldehyde 3-phosphate <=> D-Ribose 5-phosphate + D-Xylulose 5-phosphate (R01641, EC 2.2.1.1). Catalysed by transketolase: tkt, AB5L97_16460, AB5L97_16465.
* D-Ribose 5-phosphate <=> 5-Phospho-alpha-D-ribose 1-diphosphate. ATP + D-Ribose 5-phosphate <=> AMP + 5-Phospho-alpha-D-ribose 1-diphosphate (R01049, EC 2.7.6.1). Catalysed by ribose-phosphate pyrophosphokinase: AB5L97_06505.
* D-Ribose 5-phosphate <=> D-Ribulose 5-phosphate (R01056, EC 5.3.1.6). Catalysed by ribose 5-phosphate isomerase B: AB5L97_10660, AB5L97_16200, AB5L97_16505.
* D-Glyceraldehyde 3-phosphate + Sedoheptulose 7-phosphate <=> D-Erythrose 4-phosphate + D-Fructose 6-phosphate. Sedoheptulose 7-phosphate + D-Glyceraldehyde 3-phosphate <=> D-Erythrose 4-phosphate + D-Fructose 6-phosphate (R08575, EC 2.2.1.2). Catalysed by transaldolase: tal (AB5L97_09145).
* D-Fructose 6-phosphate <=> D-Fructose 1,6-bisphosphate. D-Fructose 1,6-bisphosphate + H2O <=> D-Fructose 6-phosphate + Orthophosphate (R00762, EC 3.1.3.11). Catalysed by fructose-1,6-bisphosphatase II: glpX (AB5L97_06320).
* D-Fructose 6-phosphate <=> D-Fructose 1,6-bisphosphate. Diphosphate + D-Fructose 6-phosphate <=> Orthophosphate + D-Fructose 1,6-bisphosphate (R00764, EC 2.7.1.90). Catalysed by ATP-dependent phosphofructokinase / diphosphate-dependent phosphofructokinase: AB5L97_14035.
* L-2-Aminoadipate <=> 2-Oxoadipate. L-2-Aminoadipate + 2-Oxoglutarate <=> 2-Oxoadipate + L-Glutamate (R01939, EC 2.6.1.39). Catalysed by 2-aminoadipate transaminase: AB5L97_17640, AB5L97_17695.
* 2-Oxoadipate <=> Glutaryl-CoA. 2-Oxoadipate + CoA + NAD+ <=> Glutaryl-CoA + CO2 + NADH + H+ (R01933, EC 1.2.1.-). Catalysed by dihydrolipoyl dehydrogenase: lpdA.
* Glutaryl-CoA <=> Crotonoyl-CoA. Glutaryl-CoA + Electron-transferring flavoprotein <=> Crotonoyl-CoA + Reduced electron-transferring flavoprotein + CO2 (R02488, EC 1.3.8.6). Catalysed by glutaryl-CoA dehydrogenase: AB5L97_01065, AB5L97_01080, AB5L97_02325, AB5L97_07095, AB5L97_14135, AB5L97_16080, AB5L97_16950, AB5L97_17165.
* Deacetylcephalosporin C <=> Cephalosporin C. Cephalosporin C + H2O <=> Deacetylcephalosporin C + Acetate (R03062, EC 3.1.1.41). Catalysed by cephalosporin-C deacetylase: AB5L97_00270, AB5L97_15165.
* Indole <=> L-Tryptophan. L-Serine + Indole <=> L-Tryptophan + H2O (R00674, EC 4.2.1.20). Catalysed by tryptophan synthase alpha chain: trpA; tryptophan synthase beta chain: trpB.
* L-Arginine <=> Agmatine. L-Arginine <=> Agmatine + CO2 (R00566, EC 4.1.1.19). Catalysed by arginine decarboxylase: AB5L97_19000.
* Agmatine <=> N-Carbamoylputrescine. Agmatine + H2O <=> N-Carbamoylputrescine + Ammonia (R01416, EC 3.5.3.12). Catalysed by agmatine deiminase: AB5L97_18020.
* Propanoyl-CoA <=> (S)-Methylmalonyl-CoA. ATP + Propanoyl-CoA + HCO3- <=> ADP + Orthophosphate + (S)-Methylmalonyl-CoA (R01859, EC 6.4.1.3). Catalysed by acetyl-CoA/propionyl-CoA/long-chain acyl-CoA carboxylase, biotin carboxylase, biotin carboxyl carrier protein: AB5L97_02115, AB5L97_06745, AB5L97_16625; propionyl-CoA/long-chain acyl-CoA carboxylase carboxyl transferase subunit: AB5L97_06790; acyl-CoA carboxylase epsilon subunit: AB5L97_06785.
* Prephenate <=> 3-(4-Hydroxyphenyl)pyruvate. Prephenate + NAD+ <=> 3-(4-Hydroxyphenyl)pyruvate + CO2 + NADH + H+ (R01728, EC 1.3.1.12). Catalysed by prephenate dehydrogenase: AB5L97_08030.
* Isocitrate <=> Oxalosuccinate. Isocitrate + NADP+ <=> Oxalosuccinate + NADPH + H+ (R01899, EC 1.1.1.42). Catalysed by isocitrate dehydrogenase: AB5L97_05910.
* Oxalosuccinate <=> 2-Oxoglutarate. Oxalosuccinate <=> 2-Oxoglutarate + CO2 (R00268, EC 1.1.1.42). Catalysed by isocitrate dehydrogenase: AB5L97_05910.
* (S)-Malate <=> Oxaloacetate. (S)-Malate + Quinone <=> Oxaloacetate + Hydroquinone (R00361, EC 1.1.5.4). Catalysed by malate dehydrogenase (quinone): AB5L97_11340.
* (S)-Malate <=> Fumarate. (S)-Malate <=> Fumarate + H2O (R01082, EC 4.2.1.2). Catalysed by fumarate hydratase, class II: AB5L97_06305.
* D-Glucose 1-phosphate <=> alpha-D-Glucose 6-phosphate (R00959, EC 5.4.2.2). Catalysed by phosphoglucomutase: pgm (AB5L97_01125).
* alpha-D-Glucose 6-phosphate <=> beta-D-Glucose 6-phosphate (R02739, EC 5.3.1.9). Catalysed by glucose-6-phosphate isomerase: AB5L97_09140.
* beta-D-Glucose 6-phosphate <=> D-Glucono-1,5-lactone 6-phosphate. beta-D-Glucose 6-phosphate + NADP+ <=> D-Glucono-1,5-lactone 6-phosphate + NADPH + H+ (R02736, EC 1.1.1.363, 1.1.1.49). Catalysed by glucose-6-phosphate 1-dehydrogenase: zwf (AB5L97_09135), AB5L97_11040.
* D-Glucono-1,5-lactone 6-phosphate <=> 6-Phospho-D-gluconate. D-Glucono-1,5-lactone 6-phosphate + H2O <=> 6-Phospho-D-gluconate (R02035, EC 3.1.1.31). Catalysed by 6-phosphogluconolactonase: pgl (AB5L97_09125); 6-phosphogluconolactonase: AB5L97_14915.
* 6-Phospho-D-gluconate <=> D-Ribulose 5-phosphate. 6-Phospho-D-gluconate + NADP+ <=> D-Ribulose 5-phosphate + CO2 + NADPH + H+ (R01528, EC 1.1.1.44). Catalysed by 6-phosphogluconate dehydrogenase: gnd (AB5L97_00015), gndA (AB5L97_10805).
* 6-Phospho-D-gluconate <=> D-Ribulose 5-phosphate. 6-Phospho-D-gluconate + NAD+ <=> D-Ribulose 5-phosphate + CO2 + NADH + H+ (R10221, EC 1.1.1.343). Catalysed by 6-phosphogluconate dehydrogenase: gnd, gndA.
* beta-D-Glucose 6-phosphate <=> D-Glucono-1,5-lactone 6-phosphate. beta-D-Glucose 6-phosphate + NAD+ <=> D-Glucono-1,5-lactone 6-phosphate + NADH + H+ (R10907, EC 1.1.1.363). Catalysed by glucose-6-phosphate 1-dehydrogenase: zwf, AB5L97_11040.
* alpha-D-Glucose 6-phosphate <=> beta-D-Fructose 6-phosphate (R02740, EC 5.3.1.9). Catalysed by glucose-6-phosphate isomerase: AB5L97_09140.
* alpha-D-Glucose 6-phosphate <=> D-Fructose 6-phosphate (R13199, EC 5.3.1.9). Catalysed by glucose-6-phosphate isomerase: AB5L97_09140.
* D-Glucose 1-phosphate <=> D-Glucose 6-phosphate (R08639, EC 5.4.2.2). Catalysed by phosphoglucomutase: pgm.
* D-Glucose 6-phosphate <=> D-Glucose. ATP + D-Glucose <=> ADP + D-Glucose 6-phosphate (R00299, EC 2.7.1.2). Catalysed by glucokinase: AB5L97_03370, AB5L97_08150.
* D-Gluconic acid <=> 6-Phospho-D-gluconate. ATP + D-Gluconic acid <=> ADP + 6-Phospho-D-gluconate (R01737, EC 2.7.1.12). Catalysed by gluconokinase: AB5L97_01975, AB5L97_02205.
* D-Glucose 6-phosphate <=> D-Fructose 6-phosphate (R00771, EC 5.3.1.9). Catalysed by glucose-6-phosphate isomerase: AB5L97_09140.
* D-Glucose 6-phosphate <=> 1D-myo-Inositol 3-phosphate (R07324, EC 5.5.1.4). Catalysed by myo-inositol-1-phosphate synthase: AB5L97_13335.
* 1D-myo-Inositol 3-phosphate <=> myo-Inositol. 1D-myo-Inositol 3-phosphate + H2O <=> myo-Inositol + Orthophosphate (R01187, EC 3.1.3.25). Catalysed by myo-inositol-1(or 4)-monophosphatase: AB5L97_04565, AB5L97_06820.
* myo-Inositol <=> 2,4,6/3,5-Pentahydroxycyclohexanone. myo-Inositol + NAD+ <=> 2,4,6/3,5-Pentahydroxycyclohexanone + NADH + H+ (R01183, EC 1.1.1.18). Catalysed by myo-inositol 2-dehydrogenase / D-chiro-inositol 1-dehydrogenase: iolG (AB5L97_00325), AB5L97_04850, AB5L97_04890, AB5L97_04940, AB5L97_04965.
* Starch <=> D-Glucose 1-phosphate. Starch + Orthophosphate <=> Amylose + D-Glucose 1-phosphate (R02111, EC 2.4.1.1). Catalysed by glycogen phosphorylase: glgP (AB5L97_03805); 4-alpha-glucanotransferase: malQ (AB5L97_17535).
* Starch <=> Maltose + Dextrin. Starch <=> Dextrin + Maltose (R02112, EC 3.2.1.1). Catalysed by maltose alpha-D-glucosyltransferase / alpha-amylase: treS (AB5L97_03815).
* Maltodextrin <=> Maltose. Maltodextrin + H2O <=> Maltose (R11262, EC 3.2.1.1). Catalysed by maltose alpha-D-glucosyltransferase / alpha-amylase: treS.
* L-Homoserine <=> O-Succinyl-L-homoserine. Succinyl-CoA + L-Homoserine <=> CoA + O-Succinyl-L-homoserine (R01777, EC 2.3.1.46). Catalysed by homoserine O-acetyltransferase/O-succinyltransferase: AB5L97_06945.
* O-Succinyl-L-homoserine <=> Succinate + L-Cystathionine. O-Succinyl-L-homoserine + L-Cysteine <=> L-Cystathionine + Succinate (R03260, EC 2.5.1.48). Catalysed by cystathionine gamma-synthase: AB5L97_03700, AB5L97_14265.
* Succinate <=> Succinyl-CoA. ATP + Succinate + CoA <=> ADP + Orthophosphate + Succinyl-CoA (R00405, EC 6.2.1.5). Catalysed by succinyl-CoA synthetase alpha subunit: sucD (AB5L97_04600); succinyl-CoA synthetase beta subunit: sucC (AB5L97_04595).
* Succinate <=> Fumarate. Quinone + Succinate <=> Hydroquinone + Fumarate (R02164, EC 1.3.5.1). Catalysed by succinate dehydrogenase flavoprotein subunit: sdhA (AB5L97_06075); succinate dehydrogenase iron-sulfur subunit: AB5L97_06070; succinate dehydrogenase cytochrome b subunit: sdhC (AB5L97_06085); succinate dehydrogenase membrane anchor subunit: AB5L97_06080.
* Succinate <=> Succinyl-CoA. Succinyl-CoA + Acetate <=> Acetyl-CoA + Succinate (R10343, EC 2.8.3.18). Catalysed by succinyl-CoA:acetate CoA-transferase: AB5L97_08095.
* L-Threonine <=> Glycine. L-Threonine <=> Glycine + Acetaldehyde (R00751, EC 4.1.2.48). Catalysed by threonine aldolase: AB5L97_08710.
* L-Threonine <=> 2-Oxobutanoate. L-Threonine <=> 2-Oxobutanoate + Ammonia (R00996, EC 4.3.1.19). Catalysed by threonine dehydratase: ilvA.
* Fe-coproporphyrin III <=> Coproporphyrin III. Fe-coproporphyrin III + 2 H+ <=> Coproporphyrin III + Fe2+ (R11329, EC 4.99.1.9). Catalysed by protoporphyrin/coproporphyrin ferrochelatase: AB5L97_12545.
* Aminofructose 6-phosphate <=> Iminoerythrose 4-phosphate. Aminofructose 6-phosphate + D-Ribose 5-phosphate <=> Iminoerythrose 4-phosphate + Sedoheptulose 7-phosphate (R06590, EC 2.2.1.1). Catalysed by transketolase: tkt, AB5L97_16460, AB5L97_16465.
* Cadaverine <=> 5-Aminopentanal. Cadaverine + H2O + Oxygen <=> 5-Aminopentanal + Ammonia + Hydrogen peroxide (R06740, EC 1.4.3.21). Catalysed by primary-amine oxidase: AB5L97_11500.
* AMP <=> ADP. ATP + AMP <=> 2 ADP (R00127, EC 2.7.4.3). Catalysed by adenylate kinase: AB5L97_13750.
* IMP <=> 1-(5'-Phosphoribosyl)-5-formamido-4-imidazolecarboxamide. IMP + H2O <=> 1-(5'-Phosphoribosyl)-5-formamido-4-imidazolecarboxamide (R01127, EC 3.5.4.10). Catalysed by phosphoribosylaminoimidazolecarboxamide formyltransferase / IMP cyclohydrolase: purH (AB5L97_05860).
* IMP <=> Xanthosine 5'-phosphate. IMP + NAD+ + H2O <=> Xanthosine 5'-phosphate + NADH + H+ (R01130, EC 1.1.1.205). Catalysed by IMP dehydrogenase: AB5L97_13180, guaB (AB5L97_13185).
* Xanthosine 5'-phosphate <=> Xanthine. Xanthosine 5'-phosphate + Diphosphate <=> Xanthine + 5-Phospho-alpha-D-ribose 1-diphosphate (R02142, EC 2.4.2.8). Catalysed by hypoxanthine phosphoribosyltransferase: hpt (AB5L97_01210).
* Xanthosine 5'-phosphate <=> Xanthosine. Xanthosine 5'-phosphate + H2O <=> Xanthosine + Orthophosphate (R02719, EC 3.1.3.5). Catalysed by 5'-nucleotidase: AB5L97_02025.
* Xanthosine <=> Xanthine. Xanthosine + H2O <=> Xanthine + D-Ribose (R02143, EC 3.2.2.1). Catalysed by purine nucleosidase: AB5L97_08650.
* Xanthosine <=> Xanthine. Xanthosine + Orthophosphate <=> Xanthine + alpha-D-Ribose 1-phosphate (R02297, EC 2.4.2.1). Catalysed by purine-nucleoside phosphorylase: AB5L97_06705.
* Sulfate <=> Adenylyl sulfate. ATP + Sulfate <=> Diphosphate + Adenylyl sulfate (R00529, EC 2.7.7.4). Catalysed by sulfate adenylyltransferase subunit 1: AB5L97_14600; sulfate adenylyltransferase subunit 2: cysD (AB5L97_14605).
* L-Asparagine <=> L-Aspartate. ATP + L-Aspartate + L-Glutamine + H2O <=> AMP + Diphosphate + L-Asparagine + L-Glutamate (R00578, EC 6.3.5.4). Catalysed by asparagine synthase (glutamine-hydrolysing): asnB (AB5L97_10170).
* N-Acetylornithine <=> L-Ornithine. N-Acetylornithine + H2O <=> Acetate + L-Ornithine (R00669, EC 3.5.1.16). Catalysed by acetylornithine deacetylase: AB5L97_17700.
* (S)-Lactate <=> Pyruvate. (S)-Lactate + NAD+ <=> Pyruvate + NADH + H+ (R00703, EC 1.1.1.27). Catalysed by L-lactate dehydrogenase: AB5L97_15035.
* Ethanol <=> Acetaldehyde. Ethanol + NADP+ <=> Acetaldehyde + NADPH + H+ (R00746, EC 1.1.1.2). Catalysed by alcohol dehydrogenase (NADP+): AB5L97_00485.
* Ethanol <=> Acetaldehyde. Ethanol + NAD+ <=> Acetaldehyde + NADH + H+ (R00754, EC 1.1.1.1). Catalysed by alcohol dehydrogenase, propanol-preferring: AB5L97_02530, AB5L97_04060, AB5L97_09465, AB5L97_16930, adhP (AB5L97_19105).
* 5-Phosphoribosylamine <=> 5-Phospho-alpha-D-ribose 1-diphosphate. 5-Phosphoribosylamine + Diphosphate + L-Glutamate <=> L-Glutamine + 5-Phospho-alpha-D-ribose 1-diphosphate + H2O (R01072, EC 2.4.2.14). Catalysed by amidophosphoribosyltransferase: purF (AB5L97_15810).
* L-Leucine <=> 4-Methyl-2-oxopentanoate. L-Leucine + 2-Oxoglutarate <=> 4-Methyl-2-oxopentanoate + L-Glutamate (R01090, EC 2.6.1.42). Catalysed by branched-chain amino acid aminotransferase: AB5L97_11250.
* Butanoyl-CoA <=> Crotonoyl-CoA. Butanoyl-CoA + FAD <=> FADH2 + Crotonoyl-CoA (R01175, EC 1.3.3.6, 1.3.8.7). Catalysed by acyl-CoA oxidase: AB5L97_09380; acyl-CoA dehydrogenase: AB5L97_02080.
* alpha-D-Glucose <=> beta-D-Glucose (R01602, EC 5.1.3.3). Catalysed by aldose 1-epimerase: AB5L97_02285, AB5L97_06225.
* beta-D-Glucose <=> beta-D-Glucose 6-phosphate. ATP + beta-D-Glucose <=> ADP + beta-D-Glucose 6-phosphate (R01600, EC 2.7.1.2). Catalysed by glucokinase: AB5L97_03370, AB5L97_08150.
* beta-D-Glucose <=> beta-D-Glucose 6-phosphate. Polyphosphate + beta-D-Glucose <=> Polyphosphate + beta-D-Glucose 6-phosphate (R02187, EC 2.7.1.63). Catalysed by polyphosphate glucokinase: ppgK (AB5L97_08340).
* Apo-[acyl-carrier protein] <=> Acyl-carrier protein. CoA + Apo-[acyl-carrier protein] <=> Adenosine 3',5'-bisphosphate + Acyl-carrier protein (R01625, EC 2.7.8.7). Catalysed by holo-[acyl-carrier protein] synthase: AB5L97_13535.
* alpha-D-Glucose <=> alpha-D-Glucose 6-phosphate. ATP + alpha-D-Glucose <=> ADP + alpha-D-Glucose 6-phosphate (R01786, EC 2.7.1.2). Catalysed by glucokinase: AB5L97_03370, AB5L97_08150.
* alpha-D-Glucose <=> alpha-D-Glucose 6-phosphate. Polyphosphate + alpha-D-Glucose <=> Polyphosphate + alpha-D-Glucose 6-phosphate (R02189, EC 2.7.1.63). Catalysed by polyphosphate glucokinase: ppgK.
* N-Acetylornithine <=> N-Acetyl-L-glutamate 5-semialdehyde. N-Acetylornithine + 2-Oxoglutarate <=> N-Acetyl-L-glutamate 5-semialdehyde + L-Glutamate (R02283, EC 2.6.1.11). Catalysed by acetylornithine/N-succinyldiaminopimelate aminotransferase: AB5L97_07685.
* Bilirubin beta-diglucuronide <=> D-Urobilinogen. Bilirubin beta-diglucuronide + 2 H2O + 3 Reduced acceptor <=> D-Urobilinogen + 2 D-Glucuronate + 3 Acceptor (R04979, EC 3.2.1.31). Catalysed by beta-glucuronidase: uidA (AB5L97_01980).
* Prunasin <=> Mandelonitrile. Prunasin + H2O <=> Mandelonitrile + D-Glucose (R02558, EC 3.2.1.21). Catalysed by beta-glucosidase: AB5L97_13865.
* (R,R)-Butane-2,3-diol <=> (R)-Acetoin. (R,R)-Butane-2,3-diol + NAD+ <=> (R)-Acetoin + NADH + H+ (R02946, EC 1.1.1.4). Catalysed by (R,R)-butanediol dehydrogenase / meso-butanediol dehydrogenase / diacetyl reductase: AB5L97_00860.
* Prunasin <=> Amygdalin. Prunasin + D-Glucose <=> Amygdalin + H2O (R02985, EC 3.2.1.21). Catalysed by beta-glucosidase: AB5L97_13865.
* (S)-3-Hydroxybutanoyl-CoA <=> Crotonoyl-CoA. (S)-3-Hydroxybutanoyl-CoA <=> Crotonoyl-CoA + H2O (R03026, EC 4.2.1.150, 4.2.1.17). Catalysed by enoyl-CoA hydratase: AB5L97_19045; short-chain-enoyl-CoA hydratase: AB5L97_16960, AB5L97_17220.
* (S)-2-Methylbutanoyl-CoA <=> 2-Methylbut-2-enoyl-CoA. (S)-2-Methylbutanoyl-CoA + Acceptor <=> 2-Methylbut-2-enoyl-CoA + Reduced acceptor (R03172, EC 1.3.8.5, 1.3.8.7). Catalysed by acyl-CoA dehydrogenase: AB5L97_02080; short-chain 2-methylacyl-CoA dehydrogenase: AB5L97_07200.
* Links (S)-2-Methylbutanoyl-CoA and CoA. (S)-2-Methylbutanoyl-CoA + Enzyme N6-(dihydrolipoyl)lysine <=> CoA + [Dihydrolipoyllysine-residue (2-methylpropanoyl)transferase] S-(2-methylbutanoyl)dihydrolipoyllysine (R03174, EC 2.3.1.168). Catalysed by 2-oxoisovalerate dehydrogenase E2 component (dihydrolipoyl transacylase): AB5L97_07180, AB5L97_10190, AB5L97_14750, AB5L97_17930.
* 5-Phosphoribosylamine <=> 5'-Phosphoribosylglycinamide. ATP + 5-Phosphoribosylamine + Glycine <=> ADP + Orthophosphate + 5'-Phosphoribosylglycinamide (R04144, EC 6.3.4.13). Catalysed by phosphoribosylamine---glycine ligase: purD (AB5L97_15640).
* 5'-Phosphoribosylglycinamide <=> 5'-Phosphoribosyl-N-formylglycinamide. 10-Formyltetrahydrofolate + 5'-Phosphoribosylglycinamide <=> Tetrahydrofolate + 5'-Phosphoribosyl-N-formylglycinamide (R04325, EC 2.1.2.2). Catalysed by phosphoribosylglycinamide formyltransferase 1: purN (AB5L97_05845).
* 5'-Phosphoribosyl-N-formylglycinamide <=> 2-(Formamido)-N1-(5'-phosphoribosyl)acetamidine. ATP + 5'-Phosphoribosyl-N-formylglycinamide + L-Glutamine + H2O <=> ADP + Orthophosphate + 2-(Formamido)-N1-(5'-phosphoribosyl)acetamidine + L-Glutamate (R04463, EC 6.3.5.3). Catalysed by phosphoribosylformylglycinamidine synthase subunit PurS: purS (AB5L97_02560); phosphoribosylformylglycinamidine synthase subunit PurQ / glutaminase: purQ; phosphoribosylformylglycinamidine synthase subunit PurL: purL (AB5L97_02550).
* 2-(Formamido)-N1-(5'-phosphoribosyl)acetamidine <=> Aminoimidazole ribotide. ATP + 2-(Formamido)-N1-(5'-phosphoribosyl)acetamidine <=> ADP + Orthophosphate + Aminoimidazole ribotide (R04208, EC 6.3.3.1). Catalysed by phosphoribosylformylglycinamidine cyclo-ligase: purM (AB5L97_15815).
* Aminoimidazole ribotide <=> 5-Carboxyamino-1-(5-phospho-D-ribosyl)imidazole. ATP + Aminoimidazole ribotide + HCO3- <=> ADP + Orthophosphate + 5-Carboxyamino-1-(5-phospho-D-ribosyl)imidazole (R07404, EC 6.3.4.18). Catalysed by 5-(carboxyamino)imidazole ribonucleotide synthase: AB5L97_06345.
* 5-Carboxyamino-1-(5-phospho-D-ribosyl)imidazole <=> 1-(5-Phospho-D-ribosyl)-5-amino-4-imidazolecarboxylate (R07405, EC 5.4.99.18). Catalysed by 5-(carboxyamino)imidazole ribonucleotide mutase: purE (AB5L97_06340).
* 1-(5-Phospho-D-ribosyl)-5-amino-4-imidazolecarboxylate <=> 1-(5'-Phosphoribosyl)-5-amino-4-(N-succinocarboxamide)-imidazole. ATP + 1-(5-Phospho-D-ribosyl)-5-amino-4-imidazolecarboxylate + L-Aspartate <=> ADP + Orthophosphate + 1-(5'-Phosphoribosyl)-5-amino-4-(N-succinocarboxamide)-imidazole (R04591, EC 6.3.2.6). Catalysed by phosphoribosylaminoimidazole-succinocarboxamide synthase: AB5L97_15635.
* 1-(5'-Phosphoribosyl)-5-amino-4-(N-succinocarboxamide)-imidazole <=> 1-(5'-Phosphoribosyl)-5-amino-4-imidazolecarboxamide. 1-(5'-Phosphoribosyl)-5-amino-4-(N-succinocarboxamide)-imidazole <=> Fumarate + 1-(5'-Phosphoribosyl)-5-amino-4-imidazolecarboxamide (R04559, EC 4.3.2.2). Catalysed by adenylosuccinate lyase: purB (AB5L97_17965).
* 1-(5'-Phosphoribosyl)-5-amino-4-imidazolecarboxamide <=> 1-(5'-Phosphoribosyl)-5-formamido-4-imidazolecarboxamide. 10-Formyltetrahydrofolate + 1-(5'-Phosphoribosyl)-5-amino-4-imidazolecarboxamide <=> Tetrahydrofolate + 1-(5'-Phosphoribosyl)-5-formamido-4-imidazolecarboxamide (R04560, EC 2.1.2.3). Catalysed by phosphoribosylaminoimidazolecarboxamide formyltransferase / IMP cyclohydrolase: purH.
* (2S,3S)-3-Hydroxy-2-methylbutanoyl-CoA <=> 2-Methylbut-2-enoyl-CoA. (2S,3S)-3-Hydroxy-2-methylbutanoyl-CoA <=> 2-Methylbut-2-enoyl-CoA + H2O (R04204, EC 4.2.1.17). Catalysed by enoyl-CoA hydratase: AB5L97_19045.
* 2-Octaprenyl-6-methoxy-1,4-benzoquinone <=> 2-Octaprenyl-3-methyl-6-methoxy-1,4-benzoquinone. 2-Octaprenyl-6-methoxy-1,4-benzoquinone + S-Adenosyl-L-methionine <=> 2-Octaprenyl-3-methyl-6-methoxy-1,4-benzoquinone + S-Adenosyl-L-homocysteine (R04990). Catalysed by demethylmenaquinone methyltransferase / 2-methoxy-6-polyprenyl-1,4-benzoquinol methylase: AB5L97_14650.
* dTDP-6-deoxy-beta-L-talose <=> dTDP-L-rhamnose (R10279, EC 5.1.3.25). Catalysed by dTDP-L-rhamnose 4-epimerase: AB5L97_18690.
* meso-2,3-Butanediol <=> (S)-Acetoin. meso-2,3-Butanediol + NAD+ <=> (S)-Acetoin + NADH + H+ (R10504, EC 1.1.1.-). Catalysed by (R,R)-butanediol dehydrogenase / meso-butanediol dehydrogenase / diacetyl reductase: AB5L97_00860.
* Very-long-chain acyl-CoA <=> Very-long-chain alpha-carboxyacyl-CoA. ATP + Very-long-chain acyl-CoA + HCO3- <=> ADP + Orthophosphate + Very-long-chain alpha-carboxyacyl-CoA (R13256, EC 6.4.1.-). Catalysed by acetyl-CoA/propionyl-CoA/long-chain acyl-CoA carboxylase, biotin carboxylase, biotin carboxyl carrier protein: AB5L97_02115, AB5L97_06745, AB5L97_16625; propionyl-CoA/long-chain acyl-CoA carboxylase carboxyl transferase subunit: AB5L97_06790; acyl-CoA carboxylase epsilon subunit: AB5L97_06785.
* UDP-glucose <=> D-Glucose 1-phosphate. UTP + D-Glucose 1-phosphate <=> Diphosphate + UDP-glucose (R00289, EC 2.7.7.9). Catalysed by UTP--glucose-1-phosphate uridylyltransferase: galU (AB5L97_12125), galU (AB5L97_13130).
* D-Fructose <=> D-Fructose 6-phosphate. ATP + D-Fructose <=> ADP + D-Fructose 6-phosphate (R00760, EC 2.7.1.4). Catalysed by fructokinase: AB5L97_00950.
* Sucrose <=> D-Fructose. Sucrose + H2O <=> D-Fructose + D-Glucose (R00801, EC 3.2.1.20, 3.2.1.26). Catalysed by alpha-glucosidase: AB5L97_03850, AB5L97_03870, AB5L97_14205; beta-fructofuranosidase: AB5L97_14705.
* UDP-glucose <=> alpha,alpha'-Trehalose 6-phosphate. UDP-glucose + alpha-D-Glucose 6-phosphate <=> UDP + alpha,alpha'-Trehalose 6-phosphate (R02737, EC 2.4.1.15). Catalysed by trehalose 6-phosphate synthase: AB5L97_03895.
* alpha,alpha'-Trehalose 6-phosphate <=> alpha,alpha-Trehalose. alpha,alpha'-Trehalose 6-phosphate + H2O <=> alpha,alpha-Trehalose + Orthophosphate (R02778, EC 3.1.3.12). Catalysed by trehalose 6-phosphate phosphatase: otsB (AB5L97_03890).
* (S)-3-Methyl-2-oxopentanoic acid + Enzyme N6-(lipoyl)lysine <=> [Dihydrolipoyllysine-residue (2-methylpropanoyl)transferase] S-(2-methylbutanoyl)dihydrolipoyllysine + CO2 (R04225, EC 1.2.4.4). Catalysed by 2-oxoisovalerate dehydrogenase E1 component subunit alpha: pdhA (AB5L97_07170), AB5L97_11440, pdhA (AB5L97_14760), AB5L97_17940; 2-oxoisovalerate dehydrogenase E1 component subunit beta: AB5L97_07175, AB5L97_11445, AB5L97_14755, AB5L97_17935.
* Enzyme N6-(dihydrolipoyl)lysine + NAD+ <=> Enzyme N6-(lipoyl)lysine + NADH + H+ (R07618, EC 1.8.1.4). Catalysed by dihydrolipoyl dehydrogenase: lpdA.

Other genes on the map
* AB5L97_18015: nitrilase-related carbon-nitrogen hydrolase [K12251; EC 3.5.1.53]

Modules complete in this genome
* Valine/isoleucine biosynthesis, pyruvate => valine / 2-oxobutanoate => isoleucine (M00019)
* Cysteine biosynthesis, serine => cysteine (M00021)
* Shikimate pathway, phosphoenolpyruvate + erythrose-4P => chorismate (M00022)
* C10-C20 isoprenoid biosynthesis, bacteria (M00364)
* C10-C20 isoprenoid biosynthesis, archaea (M00365)
* Histidine biosynthesis, PRPP => histidine (M00026)
* Glyoxylate cycle (M00012)
* Pantothenate biosynthesis, valine/L-aspartate => pantothenate (M00119)
* Threonine biosynthesis, aspartate => homoserine => threonine (M00018)
* C5 isoprenoid biosynthesis, non-mevalonate pathway (M00096)
* Leucine biosynthesis, 2-oxoisovalerate => 2-oxoisocaproate (M00432)
* Siroheme biosynthesis, glutamyl-tRNA => siroheme (M00846)
* dTDP-L-Rha biosynthesis, Glc-1P => dTDP-L-Rha (M00793)
